One subsystem of AGORA2 Staphylococcus epidermidis NIHLM057, a genome-scale metabolic model of Staphylococcus epidermidis NIHLM057, version 2.01: 29 reactions and 30 genes.

1. 4-amino-4-deoxychorismate synthase, EC 2.6.1.85
   chorismate + L-glutamine => 4-amino-4-deoxychorismate + L-glutamate  (cytosol)
   Genes: 979205.3.136_22.peg or 979205.3.137_21.peg

2. 4-aminobenzoate synthase, EC 4.1.3.38
   4-amino-4-deoxychorismate => 4-Aminobenzoate + H+ + Pyruvate  (cytosol)
   Genes: 979205.3.135.peg

3. dihydropteroate synthase, EC 2.5.1.15
   2-Amino-4-hydroxy-6-hydroxymethyl-7,8-dihydropteridine + 4-Aminobenzoate => Dihydropteroate + H2O  (cytosol)
   Genes: (WP_002475379.1 or HMPREF9989_RS11675) or WP_002496853.1

4. dihydrofolate synthase, EC 6.3.2.12
   ATP + Dihydropteroate + L-glutamate => ADP + 7,8-Dihydrofolate + H+ + phosphate  (cytosol)
   Genes: 979205.3.1310_11_19.peg

5. dihydrofolate reductase, EC 1.5.1.3
   7,8-Dihydrofolate + NADP+ <=> Folate + NADPH  (cytosol)
   Genes: HMPREF9989_RS07570 or HMPREF9989_RS11215

6. Dihydrofolate Reductase, EC 1.5.1.3
   7,8-Dihydrofolate + H+ + NADPH <=> NADP+ + 5,6,7,8-Tetrahydrofolate  (cytosol)
   Genes: 979205.3.1495_12.peg or 979205.3.2220_12.peg

7. 5-Formyltetrahydrofolate:L-glutamate N-formiminotransferase
   5-formyltetrahydrofolate(2-) + L-glutamate <=> H+ + N-Formyl-L-glutamate + 5,6,7,8-Tetrahydrofolate  (cytosol)
   Genes: WP_002446256.1 or HMPREF9989_RS03765

8. TetrahydrofolateL-glutamate gamma-ligase (ADP-forming), EC 6.3.2.17
   ATP + L-glutamate + 5,6,7,8-Tetrahydrofolate => ADP + H+ + phosphate + Tetrahydrofolyl-[Glu](2)  (cytosol)
   Genes: 979205.3.1310_11_19.peg

9. Formate-Tetrahydrofolate Ligase, EC 6.3.2.17
   ATP + Formate + 5,6,7,8-Tetrahydrofolate => 10-Formyltetrahydrofolate + ADP + phosphate  (cytosol)
   Genes: HMPREF9989_RS06965 or WP_002457834.1

10. Folylpolyglutamate Synthetase (10Fthf), EC 6.3.2.17
   10-Formyltetrahydrofolate + ATP + 4 L-glutamate => 10-formyltetrahydrofolate-[Glu](5) + ADP + 3 H2O + H+ + phosphate  (cytosol)
   Genes: HMPREF9989_RS06635 and HMPREF9989_RS06635

11. Methenyltetrahydrofolate Cyclohydrolase, EC 3.5.4.9
   H2O + 5,10-Methenyltetrahydrofolate <=> 10-Formyltetrahydrofolate + H+  (cytosol)
   Genes: (HMPREF9989_RS06965 or WP_002457834.1) or (HMPREF9989_RS04400 and HMPREF9989_RS04400)

12. Glutamate formiminotransferase (EC 2.1.2.5) @ Glutamate formyltransferase
   5-Formiminotetrahydrofolate + L-glutamate <=> N-Formimidoyl-L-glutamate + H+ + 5,6,7,8-Tetrahydrofolate  (cytosol)
   Genes: WP_002446256.1 or HMPREF9989_RS03765

13. Glycine Cleavage System, EC 2.1.2.10
   Glycine + NAD+ + 5,6,7,8-Tetrahydrofolate => CO2 + 5,10-Methylenetetrahydrofolate + NADH + Ammonium  (cytosol)
   Genes: WP_002496506.1 or HMPREF9989_RS04355

14. methylenetetrahydrofolate reductase NADPH2, EC 1.5.1.20
   5-Methyltetrahydrofolate + NADP+ <=> 2 H+ + 5,10-Methylenetetrahydrofolate + NADPH  (cytosol)
   Genes: HMPREF9989_RS08615

15. Methylenetetrahydrofolate Dehydrogenase (NADP), EC 1.5.1.5
   5,10-Methylenetetrahydrofolate + NADP+ <=> 5,10-Methenyltetrahydrofolate + NADPH  (cytosol)
   Genes: HMPREF9989_RS04400 and HMPREF9989_RS04400

16. aminomethyltransferase
   5-formyltetrahydrofolate(2-) + H+ <=> H2O + 5,10-Methenyltetrahydrofolate  (cytosol)
   Genes: WP_002496506.1 or HMPREF9989_RS04355

17. rxn03005
   N2-Formyl-N1-(5-phospho-D-ribosyl)glycinamide + 2 H+ + 5,6,7,8-Tetrahydrofolate <=> N1-(5-Phospho-D-ribosyl)glycinamide + H2O + 5,10-Methenyltetrahydrofolate  (cytosol)
   Genes: WP_002496506.1 or HMPREF9989_RS04355

18. dihydropteroate synthase, EC 2.5.1.15
   2-Amino-4-hydroxy-6-hydroxymethyl-7,8-dihydropteridine diphosphate + 4-Aminobenzoate => Dihydropteroate + Diphosphate  (cytosol)
   Genes: 979205.3.2316.peg

19. alkaline phosphatase (Dihydroneopterin), EC 3.1.3.1
   7,8-dihydroneopterin 3-triphosphate(4-) + 3 H2O => Dihydroneopterin + 2 H+ + 3 phosphate  (cytosol)
   Genes: WP_002447122.1 or HMPREF9989_RS05995 or WP_002496676.1

20. dihydroneopterin aldolase, EC 4.1.2.25
   Dihydroneopterin => 2-Amino-4-hydroxy-6-hydroxymethyl-7,8-dihydropteridine + glycolaldehyde  (cytosol)
   Genes: 979205.3.2317_7.peg

21. 2-amino-4-hydroxy-6-hydroxymethyldihydropteridine diphosphokinase, EC 2.7.6.3
   2-Amino-4-hydroxy-6-hydroxymethyl-7,8-dihydropteridine + ATP => 2-Amino-4-hydroxy-6-hydroxymethyl-7,8-dihydropteridine diphosphate + AMP + H+  (cytosol)
   Genes: 979205.3.2318.peg

22. Meso-diaminopimelate D-dehydrogenase, EC 1.4.1.16
   meso-2,6-Diaminoheptanedioate + H2O + NADP+ <=> H+ + L-2-Amino-6-oxopimelate + NADPH + Ammonium  (cytosol)
   Genes: 979205.3.1466.peg

23. Dihydroneopterin triphosphate pyrophosphatase, EC 3.6.1.-
   7,8-dihydroneopterin 3-triphosphate(4-) + H2O => Dihydroneopterin monophosphate + H+ + Diphosphate  (cytosol)

24. Dihydroneopterin monophosphate dephosphorylase, EC 3.6.1.-
   Dihydroneopterin monophosphate + H2O => Dihydroneopterin + phosphate  (cytosol)

25. 5-Formethyltetrahydrofolate Cyclo-Ligase, EC 6.3.3.2
   5-formyltetrahydrofolate(2-) + ATP => ADP + 5,10-Methenyltetrahydrofolate + phosphate  (cytosol)
   Genes: HMPREF9989_RS08115 or WP_002446539.1

26. GTP 7, 8-8, 9-Dihydrolase, EC 3.5.4.16
   GTP + H2O => Formamidopyrimidine nucleoside triphosphate  (cytosol)
   Genes: HMPREF9989_RS09100

27. Formamidopyrimidine Nucleoside Triphosphate 7, 8-8, 9-Dihydrolase, EC 3.5.4.16
   Formamidopyrimidine nucleoside triphosphate + H2O => 2,5-Diaminopyrimidine nucleoside triphosphate + Formate + H+  (cytosol)
   Genes: HMPREF9989_RS09100

28. GTP 7, 8-8, 9-Dihydrolase, EC 3.5.4.16
   2,5-Diaminopyrimidine nucleoside triphosphate => 2,5-Diamino-6-(5-triphosphoryl-3,4-trihydroxy-2-oxopentyl)- amino-4-oxopyrimidine  (cytosol)
   Genes: HMPREF9989_RS09100

29. 2-Amino-4-Hydroxy-6- (Erythro-1, 2, 3-Trihydroxypropyl) Dihydropteridine Triphosphate 7, 8-8, 9-Dihydrolase, EC 3.5.4.16
   7,8-dihydroneopterin 3-triphosphate(4-) + H2O => 2,5-Diamino-6-(5-triphosphoryl-3,4-trihydroxy-2-oxopentyl)- amino-4-oxopyrimidine  (cytosol)
   Genes: HMPREF9989_RS09100

Subsystem: Folate metabolism